Methane metabolism in Cutibacterium acnes HL063PA1
Subsystem of AGORA2 Cutibacterium acnes HL063PA1, a genome-scale metabolic model of Cutibacterium acnes HL063PA1, version 2.01. It holds 3 reactions and 2 genes.

reaction | equation | compartment | EC | gene rule | PMID
alpha,beta-Dihydroxyethyl-TPP:formaldehyde glycolaldehydetransferase | alpha,beta-Dihydroxyethyl-ThDP + formaldehyde <-> glycerone + proton + Thiamine diphosphate | cytosol | - | WP_002518991.1 | -
D-Xylulose-5-phosphate:formaldehyde glycolaldehydetransferase | formaldehyde + D-xylulose 5-phosphate(2-) <-> glycerone + Glyceraldehyde 3-phosphate | cytosol | - | WP_002518991.1 | -
5,10-Methylenetetrahydromethanopterin: NADP+ Oxidoreductase | 5,10-Methylenetetrahydromethanopterin + Nicotinamide adenine dinucleotide phosphate <-> 5,10-Methenyl-5,6,7,8-tetrahydromethanopterin + Nicotinamide adenine dinucleotide phosphate - reduced | cytosol | - | WP_002534339.1 | -

Genes: WP_002518991.1, WP_002534339.1